Genome-scale metabolic model for hepatocytes, iHepatocytes2322 (SysBioChalmers/EnzymeConstrained_humanModels): Acylglycerides metabolism
Organism: Homo sapiens
17 reactions and 31 genes.

- FAD_C27H33N9O15P2 + sn-glycerol-3-phosphate_C3H9O6P => DHAP_C3H7O6P + FADH2_C27H35N9O15P2 in the mitochondrion. HMR_0449 (EC 1.1.5.3), encoded by GPD2.
- 1,2-diacylglycerol-LD-PI pool_C5H6O5R2 + H2O_H2O => 1-acylglycerol-LD-PI pool_C4H7O4R + fatty acid-LD-PI pool_CHO2R in the cytosol. HMR_0668 (EC 3.1.1.3), encoded by (PNPLA4) or (LIPE) or (PNPLA3) or (LIPG) or (AADAC) or (ENSG00000165862) or (LIPC) or (CEL) or (PNLIP) or (LIPF) or (PNLIPRP1) or (PNLIPRP3).
- 1-acylglycerol-LD-PI pool_C4H7O4R + H2O_H2O => fatty acid-LD-PI pool_CHO2R + glycerol_C3H8O3 in the cytosol. HMR_0683 (EC 3.1.1.23), encoded by (MGLL) or (ABHD6).
- 1,2-diacylglycerol-LD-PC pool_C5H6O5R2 + H2O_H2O => 1-acylglycerol-LD-PC pool_C4H7O4R + fatty acid-LD-PC pool_CHO2R in the cytosol. HMR_0669 (EC 3.1.1.3), encoded by (PNPLA4) or (LIPE) or (PNPLA3) or (LIPG) or (AADAC) or (ENSG00000165862) or (LIPC) or (CEL) or (PNLIP) or (LIPF) or (PNLIPRP1) or (PNLIPRP3).
- 1-acylglycerol-LD-PC pool_C4H7O4R + H2O_H2O => fatty acid-LD-PC pool_CHO2R + glycerol_C3H8O3 in the cytosol. HMR_0680 (EC 3.1.1.23), encoded by (MGLL) or (ABHD6).
- 1,2-diacylglycerol-LD-PE pool_C5H6O5R2 + H2O_H2O => 1-acylglycerol-LD-PE pool_C4H7O4R + fatty acid-LD-PE pool_CHO2R in the cytosol. HMR_0670 (EC 3.1.1.3), encoded by (PNPLA4) or (LIPE) or (PNPLA3) or (LIPG) or (AADAC) or (ENSG00000165862) or (LIPC) or (CEL) or (PNLIP) or (LIPF) or (PNLIPRP1) or (PNLIPRP3).
- 1-acylglycerol-LD-PE pool_C4H7O4R + H2O_H2O => fatty acid-LD-PE pool_CHO2R + glycerol_C3H8O3 in the cytosol. HMR_0681 (EC 3.1.1.23), encoded by (MGLL) or (ABHD6).
- 1,2-diacylglycerol-LD-PS pool_C5H6O5R2 + H2O_H2O => 1-acylglycerol-LD-PS pool_C4H7O4R + fatty acid-LD-PS pool_CHO2R in the cytosol. HMR_0671 (EC 3.1.1.3), encoded by (PNPLA4) or (LIPE) or (PNPLA3) or (LIPG) or (AADAC) or (ENSG00000165862) or (LIPC) or (CEL) or (PNLIP) or (LIPF) or (PNLIPRP1) or (PNLIPRP3).
- 1-acylglycerol-LD-PS pool_C4H7O4R + H2O_H2O => fatty acid-LD-PS pool_CHO2R + glycerol_C3H8O3 in the cytosol. HMR_0682 (EC 3.1.1.23), encoded by (MGLL) or (ABHD6).
- 1,2-diacylglycerol-LD-SM pool_C5H6O5R2 + H2O_H2O => 1-acylglycerol-LD-SM pool_C4H7O4R + fatty acid-LD-SM pool_CHO2R in the cytosol. Triacylglycerol Lipase (EC 3.1.1.3), encoded by (PNPLA4) or (LIPE) or (PNPLA3) or (LIPG) or (AADAC) or (ENSG00000165862) or (LIPC) or (CEL) or (PNLIP) or (LIPF) or (PNLIPRP1) or (PNLIPRP3).
- 1-acylglycerol-LD-SM pool_C4H7O4R + H2O_H2O => fatty acid-LD-SM pool_CHO2R + glycerol_C3H8O3 in the cytosol. HMR_0684 (EC 3.1.1.23), encoded by (MGLL) or (ABHD6).
- acyl-CoA-LD-TG2 pool_C22H35N7O17P3SR + DHAP_C3H7O6P => acylglycerone-phosphate_C4H6O7PR + CoA_C21H36N7O16P3S in the cytosol. HMR_7588 (EC 2.3.1.42), encoded by GNPAT.
- 1,2-diacylglycerol-LD-TAG pool_C5H6O5R2 + ATP_C10H16N5O13P3 => ADP_C10H15N5O10P2 + phosphatidate-LD-TAG pool_C5H7O8PR2 in the cytosol. HMR_0604 (EC 2.7.1.107), encoded by (DGKG) or (DGKA) or (DGKD) or (DGKH) or (DGKB) or (DGKQ) or (DGKZ) or (DGKE) or (DGKI) or (ENSG00000204466).
- 1,2-diacylglycerol-LD-TAG pool_C5H6O5R2 + acyl-CoA-LD-TG3 pool_C22H35N7O17P3SR => CoA_C21H36N7O16P3S + TAG-LD pool_C6H5O6R3 in the cytosol. HMR_0605 (EC 2.3.1.20, 2.3.1.22), encoded by (DGAT2) or (MOGAT3) or (MOGAT1) or (MOGAT2) or (DGAT1).
- H2O_H2O + TAG-LD pool_C6H5O6R3 => 1,2-diacylglycerol-LD-TAG pool_C5H6O5R2 + fatty acid-LD-TG3 pool_CHO2R in the cytosol. HMR_0665 (EC 3.1.1.3), encoded by (PNPLA4) or (LIPE) or (PNPLA3) or (LIPG) or (AADAC) or (ENSG00000165862) or (LIPC) or (CEL) or (PNLIP) or (LIPF) or (PNLIPRP1) or (PNLIPRP3).
- 1,2-diacylglycerol-LD-TAG pool_C5H6O5R2 + H2O_H2O => 1-acylglycerol-LD-TG1 pool_C4H7O4R + fatty acid-LD-TG2 pool_CHO2R in the cytosol. HMR_0667 (EC 3.1.1.3), encoded by (PNPLA4) or (LIPE) or (PNPLA3) or (LIPG) or (AADAC) or (ENSG00000165862) or (LIPC) or (CEL) or (PNLIP) or (LIPF) or (PNLIPRP1) or (PNLIPRP3).
- 1-acylglycerol-LD-TG1 pool_C4H7O4R + H2O_H2O => fatty acid-LD-TG1 pool_CHO2R + glycerol_C3H8O3 in the cytosol. HMR_0679 (EC 3.1.1.23), encoded by (MGLL) or (ABHD6).

Genes: GPD2, DGKG, DGKA, DGKD, DGKH, DGKB, DGKQ, DGKZ, DGKE, DGKI, ENSG00000204466, DGAT2, MOGAT3, MOGAT1, MOGAT2, DGAT1, PNPLA4, LIPE, PNPLA3, LIPG, AADAC, ENSG00000165862, LIPC, CEL, PNLIP, LIPF, PNLIPRP1, PNLIPRP3, MGLL, ABHD6, GNPAT